tmpcompute (MatheusAmorim7/PhysiCellHepatocito): Aminosugar metabolism
Organism: an organism or community that the file does not name
5 reactions.
The model file names no subsystems; reactions are grouped by the subsystem or pathway that their identifiers have in BiGG, VMH, KEGG or MetaCyc, so a group may be only a fragment of its pathway.

1. Glycolysis / Glyconeogenesis EC:2.7.1.1
   Glucosamine(c) + ITP(c) <=> Glucosamine-6P(c) + IDP(c)  (cyto)

2. Glycolysis / Glyconeogenesis EC:2.7.1.1
   Glucosamine(c) + dATP(c) <=> Glucosamine-6P(c) + dADP(c)  (cyto)

3. GDP-L-fucose:NADP+ 4-oxidoreductase (3,5-epimerizing) Fructose and mannose metabolism EC:1.1.1.271
   GDP-L-fucose(c) + NAD+(c) <=> GDP-4-dehydro-6-deoxy-D-mannose(c) + NADH(c)  (cyto)

4. EC:3.2.1.14
   2 Chitin-component(s) + H2O(s) <=> Chitobiose(s)  (ext)

Boundary reactions, ext, both ways: Chitobiose(s).